EMBL GEMs Virgibacillus massiliensis Vm 5: Murein Recycling
Organism: Virgibacillus massiliensis Vm 5
24 reactions and 10 genes.
The model file names no subsystems; reactions are grouped by the subsystem or pathway that their identifiers have in BiGG, VMH, KEGG or MetaCyc, so a group may be only a fragment of its pathway.

1. L-alanyl-gamma-L-glutamate peptidase, EC 3.4.13.18
   L-alanine-L-glutamate + H2O => L-Alanine + L-Glutamate  (cytosol)
   Genes: WP_021291185.1

2. Murein D,D-endopeptidase (murein5px4p) (periplasm)
   H2O + Two disacharide linked murein units, pentapeptide crosslinked tetrapeptide (A2pm->D-ala) (middle of chain) => Two linked disacharide pentapeptide and tetrapeptide murein units (uncrosslinked, middle of chain)  (periplasm)
   Genes: WP_038244610.1

3. Murein D,D-endopeptidase (murein4px4px4p) (periplasm)
   H2O + Three disacharide linked murein units (tetrapeptide crosslinked tetrapeptide (A2pm->D-ala) & tetrapeptide corsslinked tetrapeptide (A2pm->D-ala)) (middle of chain) => Three disacharide linked murein units (tetrapeptide crosslinked tetrapeptide (A2pm->D-ala), one uncrosslinked tetrapaptide) (middle of chain)  (periplasm)
   Genes: WP_038244610.1

4. Murein lytic transglycosylase (murein4px4p4p) (periplasm)
   Three disacharide linked murein units (tetrapeptide crosslinked tetrapeptide (A2pm->D-ala), one uncrosslinked tetrapaptide) (middle of chain) => N-Acetyl-D-glucosamine(anhydrous)N-Acetylmuramyl-tetrapeptide + Two disacharide linked murein units, tetrapeptide corsslinked tetrapeptide (A2pm->D-ala) (middle of chain)  (periplasm)
   Genes: WP_038242097.1 or WP_038243307.1 or WP_051739426.1

5. N-Acetyl-D-glucosamine(anhydrous)N-Acetylmuramyl-tetrapeptide amidase (periplasm)
   N-Acetyl-D-glucosamine(anhydrous)N-Acetylmuramyl-tetrapeptide + H2O => L-alanine-D-glutamate-meso-2,6-diaminoheptanedioate-D-alanine + N-Acetyl-D-glucosamine(anhydrous)N-Acetylmuramic acid  (periplasm)
   Genes: WP_081856167.1

6. GlcNAc-anhMurNAc tetrapeptide transport in via proton symport (periplasm)
   N-Acetyl-D-glucosamine(anhydrous)N-Acetylmuramyl-tetrapeptide [periplasm] + H+ [periplasm] => N-Acetyl-D-glucosamine(anhydrous)N-Acetylmuramyl-tetrapeptide [cytosol] + H+ [cytosol]

7. N-Acetyl-D-glucosamine(anhydrous)N-Acetylmuramyl-tetrapeptide amidase
   N-Acetyl-D-glucosamine(anhydrous)N-Acetylmuramyl-tetrapeptide + H2O => L-alanine-D-glutamate-meso-2,6-diaminoheptanedioate-D-alanine + N-Acetyl-D-glucosamine(anhydrous)N-Acetylmuramic acid  (cytosol)
   Genes: WP_081856167.1

8. Tetrapeptide L,D-carboxypeptidase
   L-alanine-D-glutamate-meso-2,6-diaminoheptanedioate-D-alanine + H2O => L-alanine-D-glutamate-meso-2,6-diaminoheptanedioate + D-Alanine  (cytosol)
   Genes: WP_038242205.1

9. UDP-N-acetylmuramate:L-alanyl-gamma-D-glutamyl-meso-diaminopimelate ligase
   L-alanine-D-glutamate-meso-2,6-diaminoheptanedioate + ATP + UDP-N-acetylmuramate => ADP + H+ + Phosphate + UDP-N-acetylmuramoyl-L-alanyl-D-gamma-glutamyl-meso-2,6-diaminopimelate  (cytosol)

10. N-Acetyl-D-glucosamine(anhydrous)N-Acetylmuramyl beta -1,4-N-acetylglucosaminidase
   N-Acetyl-D-glucosamine(anhydrous)N-Acetylmuramic acid + H2O => N-Acetyl-D-glucosamine + 1,6-anhydrous-N-Acetylmuramate  (cytosol)
   Genes: WP_081674764.1

11. N-acetylglucosamine kinase, EC 2.7.1.59
   N-Acetyl-D-glucosamine + ATP => N-Acetyl-D-glucosamine 6-phosphate + ADP + H+  (cytosol)

12. 1,6-anhydrous-N-Acetylmuramate kinase
   1,6-anhydrous-N-Acetylmuramate + ATP + H2O => N-acetylmuramate 6-phosphate + ADP + H+  (cytosol)

13. N-Acetyl-D-glucosamine(anhydrous)N-Acetylmuramyl-tetrapeptide L,D-carboxypeptidase
   N-Acetyl-D-glucosamine(anhydrous)N-Acetylmuramyl-tetrapeptide + H2O => D-Alanine + N-Acetyl-D-glucosamine(anhydrous)N-Acetylmuramyl-tripeptide  (cytosol)
   Genes: WP_038242205.1

14. N-Acetyl-D-glucosamine(anhydrous)N-Acetylmuramyl-tripeptide amidase
   N-Acetyl-D-glucosamine(anhydrous)N-Acetylmuramyl-tripeptide + H2O => L-alanine-D-glutamate-meso-2,6-diaminoheptanedioate + N-Acetyl-D-glucosamine(anhydrous)N-Acetylmuramic acid  (cytosol)
   Genes: WP_081856167.1

15. N-Acetyl-D-glucosamine(anhydrous)N-Acetylmuramyl-tripeptide beta -1,4-N-acetylglucosaminidase
   N-Acetyl-D-glucosamine(anhydrous)N-Acetylmuramyl-tripeptide + H2O => N-Acetyl-D-glucosamine + 1,6-anhydrous-N-Acetylmuramyl-tripeptide  (cytosol)
   Genes: WP_081674764.1

16. Anhydrous-N-Acetylmuramyl-tripeptide amidase
   1,6-anhydrous-N-Acetylmuramyl-tripeptide + H2O => L-alanine-D-glutamate-meso-2,6-diaminoheptanedioate + 1,6-anhydrous-N-Acetylmuramate  (cytosol)
   Genes: WP_081856167.1

17. N-Acetyl-D-glucosamine(anhydrous)N-Acetylmuramyl-tetrapeptide beta -1,4-N-acetylglucosaminidase
   N-Acetyl-D-glucosamine(anhydrous)N-Acetylmuramyl-tetrapeptide + H2O => N-Acetyl-D-glucosamine + 1,6-anhydrous-N-Acetylmuramyl-tetrapeptide  (cytosol)
   Genes: WP_081674764.1

18. Anhydrous-N-Acetylmuramyl-tetrapeptide amidase
   1,6-anhydrous-N-Acetylmuramyl-tetrapeptide + H2O => L-alanine-D-glutamate-meso-2,6-diaminoheptanedioate-D-alanine + 1,6-anhydrous-N-Acetylmuramate  (cytosol)
   Genes: WP_081856167.1

19. Anhydrous-N-Acetylmuramyl-tetrapeptide L,D-carboxypeptidase
   1,6-anhydrous-N-Acetylmuramyl-tetrapeptide + H2O => D-Alanine + 1,6-anhydrous-N-Acetylmuramyl-tripeptide  (cytosol)
   Genes: WP_038242205.1

20. Murein D,D-endopeptidase (murein4px4p) (periplasm)
   H2O + Two disacharide linked murein units, tetrapeptide corsslinked tetrapeptide (A2pm->D-ala) (middle of chain) => Two linked disacharide tetrapeptide murein units (uncrosslinked, middle of chain)  (periplasm)
   Genes: WP_038244610.1

21. Murein lytic transglycosylase (murein4p4p) (periplasm)
   Two linked disacharide tetrapeptide murein units (uncrosslinked, middle of chain) => 2 N-Acetyl-D-glucosamine(anhydrous)N-Acetylmuramyl-tetrapeptide  (periplasm)
   Genes: WP_038242097.1 or WP_038243307.1 or WP_051739426.1

22. Murein L,D-endopeptidase (murein5px3p) (periplasm)
   H2O + Two disacharide linked murein units, pentapeptide corsslinked tripeptide (A2pm->A2pm) (middle of chain) => Two linked disacharide pentapeptide and tripeptide murein units (uncrosslinked, middle of chain)  (periplasm)
   Genes: WP_038244210.1 or WP_074436606.1

23. Murein lytic transglycosylase (murein4p3p) (periplasm)
   Two linked disacharide tetrapeptide and tripeptide murein units (uncrosslinked, middle of chain) => N-Acetyl-D-glucosamine(anhydrous)N-Acetylmuramyl-tripeptide + N-Acetyl-D-glucosamine(anhydrous)N-Acetylmuramyl-tetrapeptide  (periplasm)
   Genes: WP_038242097.1 or WP_038243307.1 or WP_051739426.1

24. GlcNAc-anhMurNAc tripeptide transport in via proton symport (periplasm)
   N-Acetyl-D-glucosamine(anhydrous)N-Acetylmuramyl-tripeptide [periplasm] + H+ [periplasm] => N-Acetyl-D-glucosamine(anhydrous)N-Acetylmuramyl-tripeptide [cytosol] + H+ [cytosol]